Organism: Homo sapiens
Category: Metabolic

Description
A triglyceride (TG, triacylglycerol, TAG, or triacylglyceride) is an ester derived from glycerol and three fatty acids. Triglycerides are the main constituents of body fat in humans and other animals, as well as vegetable fat. They are also present in the blood to enable the bidirectional transference of adipose fat and blood glucose from the liver, and are a major component of human skin oils. (Wikipedia) De novo biosynthesis of triglycerides is also known as the phosphatidic acid pathway, and it is mainly associated with the liver and adipose tissue. All membrane-localized enzymes are coloured dark green in the image. First, dihydroxyacetone phosphate (or glycerone phosphate) from glycolysis is used by the cytosolic enzyme glycerol-3-phosphate dehydrogenase [NAD(+)] to synthesize sn-glycerol 3-phosphate. Second, the mitochondrial outer membrane enzyme glycerol-3-phosphate acyltransferase esterifies an acyl-group to the sn-1 position of sn-glycerol 3-phosphate to form 1-acyl-sn-glycerol 3-phosphate (lysophosphatidic acid or LPA). The next three steps are localized to the endoplasmic reticulum membrane. The enzyme 1-acyl-sn-glycerol-3-phosphate acyltransferase converts LPA into phosphatidic acid (1,2-diacyl-sn-glycerol 3-phosphate) by esterifying an acyl-group to the sn-2 position of the glycerol backbone. Next, magnesium-dependent phosphatidate phosphatase catalyzes the conversion of phosphatidic acid into diacylglycerol. Last, the enzyme diacylglycerol O-acyltransferase synthesizes triacylglycerol from diacylglycerol and a fatty acyl-CoA.

Steps
1. NADH + Dihydroxyacetone phosphate + Hydrogen Ion => NAD + Glycerol 3-phosphate; catalyst: Glycerol-3-phosphate dehydrogenase [NAD(+)], cytoplasmic (GPD1)
2. Docosanoyl-CoA + Glycerol 3-phosphate => Coenzyme A + LPA(22:0/0:0); catalyst: Glycerol-3-phosphate acyltransferase 1, mitochondrial (GPAM)
3. Myristoleoyl-CoA + LPA(22:0/0:0) => Coenzyme A + PA(22:0/14:1(9Z)); catalyst: 1-acyl-sn-glycerol-3-phosphate acyltransferase alpha (AGPAT1)
4. PA(22:0/14:1(9Z)) + Water => DG(22:0/14:1(9Z)/0:0) + Phosphate; catalyst: Phosphatidate phosphatase LPIN1 (LPIN1)
5. DG(22:0/14:1(9Z)/0:0) + Gondoyl-CoA => Coenzyme A + TG(22:0/14:1(9Z)/20:1(11Z)); catalyst: Diacylglycerol O-acyltransferase 1 (DGAT1)

Linked pathways
Glycolysis via Dihydroxyacetone phosphate

Proteins
Glycerol-3-phosphate acyltransferase 1, mitochondrial (GPAM, Q9HCL2); Glycerol-3-phosphate dehydrogenase [NAD(+)], cytoplasmic (GPD1, P21695); 1-acyl-sn-glycerol-3-phosphate acyltransferase alpha (AGPAT1, Q99943); Diacylglycerol O-acyltransferase 1 (DGAT1, O75907); Phosphatidate phosphatase LPIN1 (LPIN1, Q14693)

Metabolites
Coenzyme A; DG(22:0/14:1(9Z)/0:0); Dihydroxyacetone phosphate; Docosanoyl-CoA; Glycerol 3-phosphate; Gondoyl-CoA; Hydrogen Ion; LPA(22:0/0:0); Myristoleoyl-CoA; NAD; NADH; PA(22:0/14:1(9Z)); Phosphate; TG(22:0/14:1(9Z)/20:1(11Z)); Water

References
PMID 18238778, PMID 21873652, PMID 16214399, PMID 8944226, PMID 24549054, PMID 7772607, PMID 14702039, PMID 17974005

Pathway: De Novo Triacylglycerol Biosynthesis TG(22:0/14:1(9Z)/20:1(11Z)) (SMP0019638, PW020513)